# Metabolic pathways - Sphingobacterium thalpophilum (part 5 of 7)
KEGG pathway stha01100
Organism: Sphingobacterium thalpophilum (Prokaryotes > Bacteria > Bacteroidota > Sphingobacterium)
The steps and any description are KEGG's general ones. This genome's genes are matched to them by orthology.

[Further reactions]
  3-Oxoadipyl-CoA <=> Succinyl-CoA. Succinyl-CoA + Acetyl-CoA <=> CoA + 3-Oxoadipyl-CoA (R00829, EC 2.3.1.16). Catalysed by acetyl-CoA acyltransferase: thlA_1.
  3,4-Dihydroxy-L-phenylalanine <=> 4,5-seco-Dopa. 3,4-Dihydroxy-L-phenylalanine + Oxygen <=> 4,5-seco-Dopa (R08836, EC 1.13.11.-). Catalysed by 4,5-DOPA dioxygenase extradiol: ygiD (NCTC11429_00516).
  Coproporphyrin III <=> Fe-coproporphyrin III. Fe-coproporphyrin III + 2 H+ <=> Coproporphyrin III + Fe2+ (R11329, EC 4.99.1.9). Catalysed by protoporphyrin/coproporphyrin ferrochelatase: hemH.
  L-Leucine <=> 4-Methyl-2-oxopentanoate. L-Leucine + 2-Oxoglutarate <=> 4-Methyl-2-oxopentanoate + L-Glutamate (R01090, EC 2.6.1.42). Catalysed by branched-chain amino acid aminotransferase: ilvE_1, ilvE_2, pabC.
  3-Methylcrotonyl-CoA <=> 3-Methylglutaconyl-CoA. ATP + 3-Methylcrotonyl-CoA + HCO3- <=> ADP + Orthophosphate + 3-Methylglutaconyl-CoA (R04138, EC 6.4.1.4). Catalysed by 3-methylcrotonyl-CoA carboxylase beta subunit: NCTC11429_05047.
  (S)-3-Hydroxy-3-methylglutaryl-CoA <=> Acetoacetate. (S)-3-Hydroxy-3-methylglutaryl-CoA <=> Acetyl-CoA + Acetoacetate (R01360, EC 4.1.3.4). Catalysed by hydroxymethylglutaryl-CoA lyase: yngG (NCTC11429_05045).
  L-Galactose <=> L-Galactono-1,4-lactone. L-Galactose + NAD+ <=> L-Galactono-1,4-lactone + NADH + H+ (R07675, EC 1.1.1.122). Catalysed by D-threo-aldose 1-dehydrogenase: fdh (NCTC11429_00240), pld1 (NCTC11429_05257).
  Anthraniloyl-CoA <=> 2-Methylquinolin-4-ol. Anthraniloyl-CoA + 2 Malonyl-CoA <=> 2-Methylquinolin-4-ol + 3 CO2 + 3 CoA (R12049, EC 2.3.1.-). Catalysed by acyl carrier protein: acpP (NCTC11429_01074), NCTC11429_02446, NCTC11429_03604.
  Indoleglycerol phosphate <=> Indole. Indoleglycerol phosphate <=> Indole + D-Glyceraldehyde 3-phosphate (R02340, EC 4.2.1.20). Catalysed by tryptophan synthase alpha chain: trpA; tryptophan synthase beta chain: trpB.
  Acetate <=> Acetyl-CoA. ATP + Acetate + CoA <=> AMP + Diphosphate + Acetyl-CoA (R00235, EC 6.2.1.1). Catalysed by acetyl-CoA synthetase: acs (NCTC11429_02228).
  L-Gulonate <=> L-Gulono-1,4-lactone. L-Gulono-1,4-lactone + H2O <=> L-Gulonate (R02933, EC 3.1.1.17). Catalysed by gluconolactonase: gnl_1 (NCTC11429_03412), gnl_2 (NCTC11429_04279).
  5,10-Methylenetetrahydrofolate <=> 5-Methyltetrahydrofolate. 5-Methyltetrahydrofolate + NAD+ <=> 5,10-Methylenetetrahydrofolate + NADH + H+ (R07168, EC 1.5.1.54). Catalysed by methylenetetrahydrofolate reductase (NADH): metF (NCTC11429_01963).
  2-Oxo-3-hydroxy-4-phosphobutanoate <=> O-Phospho-4-hydroxy-L-threonine. O-Phospho-4-hydroxy-L-threonine + 2-Oxoglutarate <=> 2-Oxo-3-hydroxy-4-phosphobutanoate + L-Glutamate (R05085, EC 2.6.1.52). Catalysed by phosphoserine aminotransferase: serC.
  3-Amino-2-oxopropyl phosphate <=> Pyridoxine phosphate. 3-Amino-2-oxopropyl phosphate + 1-Deoxy-D-xylulose 5-phosphate <=> Pyridoxine phosphate + Orthophosphate + 2 H2O (R05838, EC 2.6.99.2). Catalysed by pyridoxine 5-phosphate synthase: pdxJ (NCTC11429_01932).
  Pyridoxine phosphate <=> Pyridoxal phosphate. Pyridoxine phosphate + Oxygen <=> Hydrogen peroxide + Pyridoxal phosphate (R00278, EC 1.4.3.5). Catalysed by pyridoxamine 5'-phosphate oxidase: pdxH (NCTC11429_04489).
  D-Galactonate <=> 2-Dehydro-3-deoxy-D-galactonate. D-Galactonate <=> 2-Dehydro-3-deoxy-D-galactonate + H2O (R03033, EC 4.2.1.6). Catalysed by galactonate dehydratase: dgoD (NCTC11429_03414).
  D-Glyceraldehyde 3-phosphate <=> 3-Phospho-D-glycerate. D-Glyceraldehyde 3-phosphate + NADP+ + H2O <=> 3-Phospho-D-glycerate + NADPH + H+ (R01058, EC 1.2.1.9). Catalysed by glyceraldehyde-3-phosphate dehydrogenase (NADP+): gapN (NCTC11429_01758).
  IMP <=> Inosine. IMP + H2O <=> Inosine + Orthophosphate (R01126, EC 3.1.3.5). Catalysed by 5'-nucleotidase: yfkN_1; 5'/3'-nucleotidase: surE_1, surE_2.
  AMP <=> Adenosine. AMP + H2O <=> Adenosine + Orthophosphate (R00183, EC 3.1.3.5). Catalysed by 5'-nucleotidase: yfkN_1; 5'/3'-nucleotidase: surE_1, surE_2.
  Inosine <=> Hypoxanthine. Inosine + Orthophosphate <=> Hypoxanthine + alpha-D-Ribose 1-phosphate (R01863, EC 2.4.2.1). Catalysed by purine-nucleoside phosphorylase: punA.
  Thiamin monophosphate <=> Thiamine. Thiamin monophosphate + H2O <=> Thiamine + Orthophosphate (R02135, EC 3.1.3.1, 3.1.3.100). Catalysed by alkaline phosphatase: phoA_1, phoA_2; ribosome biogenesis GTPase / thiamine phosphate phosphatase: rsgA_1 (NCTC11429_00211), rsgA_2 (NCTC11429_01672).
  2-trans,6-trans-Farnesal <=> Farnesoic acid. 2-trans,6-trans-Farnesal + NAD+ + H2O <=> Farnesoic acid + NADH + H+ (R08146, EC 1.2.1.3). Catalysed by aldehyde dehydrogenase (NAD+): NCTC11429_02841, NCTC11429_04298.
  L-Threonine <=> 2-Oxobutanoate. L-Threonine <=> 2-Oxobutanoate + Ammonia (R00996, EC 4.3.1.19). Catalysed by threonine dehydratase: ilvA (NCTC11429_02058).
  (Gal)1 (GlcNAc)2 (S)1 <=> (Gal)1 (GlcNAc)1 (S)1. G13074 + H2O <=> G01391 + N-Acetyl-D-glucosamine (R07809, EC 3.2.1.52). Catalysed by hexosaminidase: exo_I_1 (NCTC11429_00879), exo_I_2 (NCTC11429_00936), exo_I_3 (NCTC11429_01225), chb (NCTC11429_01499).
  (Gal)1 (GlcNAc)2 (S)2 <=> (Gal)1 (GlcNAc)1 (S)1. G13073 + H2O <=> G01391 + N-Acetyl-D-glucosamine 6-sulfate (R07810, EC 3.2.1.52). Catalysed by hexosaminidase: exo_I_1, exo_I_2, exo_I_3, chb.
  7,8-Dihydroneopterin 3'-triphosphate <=> 6-Pyruvoyltetrahydropterin. 7,8-Dihydroneopterin 3'-triphosphate <=> 6-Pyruvoyltetrahydropterin + Triphosphate (R04286, EC 4.2.3.12). Catalysed by 6-pyruvoyltetrahydropterin/6-carboxytetrahydropterin synthase: NCTC11429_01602.
  Ammonia <=> L-Glutamine. ATP + L-Glutamate + Ammonia <=> ADP + Orthophosphate + L-Glutamine (R00253, EC 6.3.1.2). Catalysed by glutamine synthetase: glnA (NCTC11429_04841).
  (2R)-3-Sulfolactate <=> 3-Sulfopyruvate. (2R)-3-Sulfolactate + NAD+ <=> 3-Sulfopyruvate + NADH + H+ (R07136, EC 1.1.1.37). Catalysed by malate dehydrogenase: mdh.
  N-Acetylornithine <=> L-Ornithine. N-Acetylornithine + H2O <=> Acetate + L-Ornithine (R00669, EC 3.5.1.16). Catalysed by acetylornithine deacetylase: argE.
  L-Arginine <=> L-Ornithine + Urea. L-Arginine + H2O <=> L-Ornithine + Urea (R00551, EC 3.5.3.1). Catalysed by arginase: rocF (NCTC11429_04118).
  3-(4-Hydroxyphenyl)pyruvate <=> Homogentisate. 3-(4-Hydroxyphenyl)pyruvate + Oxygen <=> Homogentisate + CO2 (R02521, EC 1.13.11.27). Catalysed by 4-hydroxyphenylpyruvate dioxygenase: hpd (NCTC11429_03226).
  Homogentisate <=> 4-Maleylacetoacetate. Homogentisate + Oxygen <=> 4-Maleylacetoacetate (R02519, EC 1.13.11.5). Catalysed by homogentisate 1,2-dioxygenase: NCTC11429_03225.
  Palmitoyl-CoA <=> 3-Dehydrosphinganine. Palmitoyl-CoA + L-Serine <=> 3-Dehydrosphinganine + CoA + CO2 (R01281, EC 2.3.1.50). Catalysed by serine palmitoyltransferase: bioF_2 (NCTC11429_02329).
  L-Ribulose 5-phosphate <=> D-Xylulose 5-phosphate (R05850, EC 5.1.3.4). Catalysed by L-ribulose-5-phosphate 4-epimerase: ulaF (NCTC11429_02078).
  4'-Dephosphorylated 1-PEtN-KDO-lipid A <=> H. pylori KDO-lipid A. 4'-Dephosphorylated 1-PEtN-KDO-lipid A + H2O <=> H. pylori KDO-lipid A + (R)-3-(Tetradecanoyloxy)hexadecanoic acid (R12204, EC 3.1.1.-). Catalysed by lipid A 3-O-deacylase: NCTC11429_02254.
  L-Serine <=> Pyruvate. L-Serine <=> Pyruvate + Ammonia (R00220, EC 4.3.1.17, 4.3.1.19). Catalysed by L-serine dehydratase: sdaA (NCTC11429_01866); threonine dehydratase: ilvA.
  3-Aminopropanal <=> beta-Alanine. 3-Aminopropanal + NAD+ + H2O <=> beta-Alanine + NADH + H+ (R00904, EC 1.2.1.3). Catalysed by aldehyde dehydrogenase (NAD+): NCTC11429_02841, NCTC11429_04298.
  S-Adenosyl-L-methionine <=> S-Adenosyl-L-homocysteine. S-Adenosyl-L-methionine + DNA cytosine <=> S-Adenosyl-L-homocysteine + 5-Methylcytosine in DNA (R04858, EC 2.1.1.37). Catalysed by DNA (cytosine-5)-methyltransferase 1: hpaIIM_1 (NCTC11429_00452), hpaIIM_2 (NCTC11429_03615).
  L-Arginine <=> Agmatine. L-Arginine <=> Agmatine + CO2 (R00566, EC 4.1.1.19). Catalysed by arginine decarboxylase: speA (NCTC11429_03197).
  N4-Acetylaminobutanal <=> 4-Acetamidobutanoate. N4-Acetylaminobutanal + NAD+ + H2O <=> 4-Acetamidobutanoate + NADH + H+ (R05050, EC 1.2.1.3). Catalysed by aldehyde dehydrogenase (NAD+): NCTC11429_02841, NCTC11429_04298.
  (S)-Malate <=> Pyruvate + CO2. (S)-Malate + NADP+ <=> Pyruvate + CO2 + NADPH + H+ (R00216, EC 1.1.1.40). Catalysed by malate dehydrogenase (oxaloacetate-decarboxylating)(NADP+): maeB (NCTC11429_00877).
  1-Acyl-sn-glycerol 3-phosphate <=> Phosphatidate. Phosphatidate + CoA <=> 1-Acyl-sn-glycerol 3-phosphate + Acyl-CoA (R02241, EC 2.3.1.51). Catalysed by 1-acyl-sn-glycerol-3-phosphate acyltransferase: aas (NCTC11429_00751), NCTC11429_01001.
  D-glycero-alpha-D-manno-Heptose 1,7-bisphosphate <=> D-glycero-alpha-D-manno-Heptose 1-phosphate. D-glycero-alpha-D-manno-Heptose 1,7-bisphosphate + H2O <=> D-glycero-alpha-D-manno-Heptose 1-phosphate + Orthophosphate (R09771, EC 3.1.3.83). Catalysed by D-glycero-D-manno-heptose 1,7-bisphosphate phosphatase: gmhB.
  alpha-Carotene <=> Zeinoxanthin. alpha-Carotene + 2 Reduced ferredoxin + H+ + Oxygen <=> Zeinoxanthin + 2 Oxidized ferredoxin + H2O (R07530, EC 1.14.15.24). Catalysed by beta-carotene 3-hydroxylase: NCTC11429_00224.
  Canthaxanthin <=> Phoenicoxanthin. Canthaxanthin + 2 Reduced ferredoxin + H+ + Oxygen <=> Phoenicoxanthin + 2 Oxidized ferredoxin + H2O (R07568, EC 1.14.15.24). Catalysed by beta-carotene 3-hydroxylase: NCTC11429_00224.
  Phoenicoxanthin <=> Astaxanthin. Phoenicoxanthin + 2 Reduced ferredoxin + H+ + Oxygen <=> Astaxanthin + 2 Oxidized ferredoxin + H2O (R07572, EC 1.14.15.24). Catalysed by beta-carotene 3-hydroxylase: NCTC11429_00224.
  1,6-Anhydro-N-acetyl-beta-muramate <=> N-Acetylmuramic acid 6-phosphate. ATP + 1,6-Anhydro-N-acetyl-beta-muramate + H2O <=> ADP + N-Acetylmuramic acid 6-phosphate (R12755, EC 2.7.1.170). Catalysed by anhydro-N-acetylmuramic acid kinase: anmK (NCTC11429_01597).
  Succinate semialdehyde <=> Succinate. Succinate semialdehyde + NAD+ + H2O <=> Succinate + NADH + H+ (R00713, EC 1.2.1.16). Catalysed by succinate-semialdehyde dehydrogenase / glutarate-semialdehyde dehydrogenase: gabD_2.
  Succinate semialdehyde <=> Succinate. Succinate semialdehyde + NADP+ + H2O <=> Succinate + NADPH + H+ (R00714, EC 1.2.1.16, 1.2.1.79). Catalysed by succinate-semialdehyde dehydrogenase / glutarate-semialdehyde dehydrogenase: gabD_2.
  alpha-D-Glucose 6-phosphate <=> D-Glucose 1-phosphate. D-Glucose 1-phosphate <=> alpha-D-Glucose 6-phosphate (R00959, EC 5.4.2.2). Catalysed by phosphoglucomutase: pgcA (NCTC11429_01520).
  Pectin <=> Pectate. Pectin + n H2O <=> n Methanol + Pectate (R02362, EC 3.1.1.11). Catalysed by pectinesterase: pemA_1 (NCTC11429_01768), pemA_2 (NCTC11429_02169), pemA_3 (NCTC11429_05208).
  L-Arogenate <=> L-Phenylalanine. L-Arogenate <=> L-Phenylalanine + H2O + CO2 (R00691, EC 4.2.1.51). Catalysed by prephenate dehydratase: pheA.
  L-Glutamate 5-semialdehyde <=> L-Glutamate. L-Glutamate 5-semialdehyde + NADP+ + H2O <=> L-Glutamate + NADPH + H+ (R13148, EC 1.2.1.88). Catalysed by 1-pyrroline-5-carboxylate dehydrogenase: rocA1 (NCTC11429_00984).
  gamma-L-Glutamyl-L-cysteine <=> Glutathione. ATP + gamma-L-Glutamyl-L-cysteine + Glycine <=> ADP + Orthophosphate + Glutathione (R00497, EC 6.3.2.3). Catalysed by glutathione synthase: gshB (NCTC11429_03231).
  D-Glucose 1-phosphate <=> D-Glucose 6-phosphate (R08639, EC 5.4.2.2). Catalysed by phosphoglucomutase: pgcA.
  Thiosulfate <=> Tetrathionate. 2 Thiosulfate + 2 Ferricytochrome c <=> Tetrathionate + 2 Ferrocytochrome c (R00029, EC 1.8.2.2). Catalysed by thiosulfate dehydrogenase: NCTC11429_00748.
  Hexadecanoic acid <=> Palmitoyl-CoA. ATP + Hexadecanoic acid + CoA <=> AMP + Palmitoyl-CoA + Diphosphate (R01280, EC 6.2.1.3). Catalysed by long-chain-fatty-acid---CoA ligase: NCTC11429_00571, NCTC11429_03062, NCTC11429_04704.
  Ubiquinone + NADH + H+ => Ubiquinol + NAD+. Ubiquinone + NADH + H+ + 4 H+ <=> Ubiquinol + NAD+ + 4 H+ (R11945, EC 7.1.1.2). Catalysed by NADH-quinone oxidoreductase subunit A: ndhC_1 (NCTC11429_00722), ndhC_2 (NCTC11429_01702); NADH-quinone oxidoreductase subunit B: ndhK1 (NCTC11429_00721), nqo6 (NCTC11429_01703); NADH-quinone oxidoreductase subunit C: nqo5 (NCTC11429_01704), nuoC (NCTC11429_04488); NADH-quinone oxidoreductase subunit D: nqo4 (NCTC11429_01705), ndhH (NCTC11429_04487); NADH-quinone oxidoreductase subunit E: nqo2 (NCTC11429_01706); NADH-quinone oxidoreductase subunit F: nqo1 (NCTC11429_01707); NADH-quinone oxidoreductase subunit G: nqo3 (NCTC11429_01708); NADH-quinone oxidoreductase subunit H: nuoH_1 (NCTC11429_01709), nuoH_2 (NCTC11429_02291); NADH-quinone oxidoreductase subunit I: nqo9 (NCTC11429_01710), nuoI (NCTC11429_02290); NADH-quinone oxidoreductase subunit J: nuoJ_1 (NCTC11429_01711); NADH-quinone oxidoreductase subunit K: nuoK_1 (NCTC11429_01712), nuoK_2 (NCTC11429_02288); NADH-quinone oxidoreductase subunit L: nuoL_1 (NCTC11429_01713), nuoL_2 (NCTC11429_02287); NADH-quinone oxidoreductase subunit M: nuoM (NCTC11429_01714), ndhD1 (NCTC11429_02286); NADH-quinone oxidoreductase subunit N: nuoN_1 (NCTC11429_01715), nuoN_2 (NCTC11429_02285).
  D-Ribose 5-phosphate <=> 5-Phospho-alpha-D-ribose 1-diphosphate. ATP + D-Ribose 5-phosphate <=> AMP + 5-Phospho-alpha-D-ribose 1-diphosphate (R01049, EC 2.7.6.1). Catalysed by ribose-phosphate pyrophosphokinase: prs (NCTC11429_02300).
  2-Oxoadipate <=> Glutaryl-CoA. 2-Oxoadipate + CoA + NAD+ <=> Glutaryl-CoA + CO2 + NADH + H+ (R01933, EC 1.2.1.-). Catalysed by dihydrolipoyl dehydrogenase: lpdG, lpd; 2-oxoglutarate dehydrogenase E2 component (dihydrolipoamide succinyltransferase): sucB, pdhC_2.
  Malonyl-[acyl-carrier protein] + Hexadecanoyl-[acp] <=> 3-Oxostearoyl-[acp]. Hexadecanoyl-[acp] + Malonyl-[acyl-carrier protein] <=> 3-Oxostearoyl-[acp] + Acyl-carrier protein + CO2 (R07762, EC 2.3.1.179). Catalysed by 3-oxoacyl-[acyl-carrier-protein] synthase II: fabF_1, fabF_3.
  3-Oxostearoyl-[acp] <=> (3R)-3-Hydroxyoctadecanoyl-[acyl-carrier protein]. 3-Oxostearoyl-[acp] + NADPH + H+ <=> (3R)-3-Hydroxyoctadecanoyl-[acyl-carrier protein] + NADP+ (R07763, EC 1.1.1.100). Catalysed by 3-oxoacyl-[acyl-carrier protein] reductase: fabG_3, fabG_7, gno.
  (3R)-3-Hydroxyoctadecanoyl-[acyl-carrier protein] <=> (2E)-Octadecenoyl-[acp]. (3R)-3-Hydroxyoctadecanoyl-[acyl-carrier protein] <=> (2E)-Octadecenoyl-[acp] + H2O (R07764, EC 2.3.1.-, 4.2.1.-). Catalysed by 3-hydroxyacyl-[acyl-carrier-protein] dehydratase: fabZ.
  Octanoic acid <=> [Lipoyl-carrier protein E2]-N6-octanoyl-L-lysine. ATP + Octanoic acid + Lipoyl-carrier protein E2 <=> [Lipoyl-carrier protein E2]-N6-octanoyl-L-lysine + AMP + Diphosphate (R12429, EC 6.3.1.20). Catalysed by lipoate---protein ligase: lplJ (NCTC11429_03232).
  Retinol <=> Retinal. Retinol + NAD+ <=> Retinal + NADH + H+ (R02124, EC 1.1.1.1). Catalysed by alcohol dehydrogenase, propanol-preferring: adh (NCTC11429_02458).
  Links beta-Carotene and Zeaxanthin. beta-Carotene + 4 Reduced ferredoxin + 2 H+ + 2 Oxygen <=> Zeaxanthin + 4 Oxidized ferredoxin + 2 H2O (R09747, EC 1.14.15.24). Catalysed by beta-carotene 3-hydroxylase: NCTC11429_00224.
  CoA <=> Acyl-carrier protein. CoA + Apo-[acyl-carrier protein] <=> Adenosine 3',5'-bisphosphate + Acyl-carrier protein (R01625, EC 2.7.8.-). Catalysed by 4'-phosphopantetheinyl transferase: NCTC11429_01743.
  Hexadecanoyl-[acp] <=> Hexadecenoyl-[acyl-carrier protein]. Hexadecanoyl-[acp] + 2 Reduced ferredoxin + Oxygen + 2 H+ <=> Hexadecenoyl-[acyl-carrier protein] + 2 Oxidized ferredoxin + 2 H2O (R08161, EC 1.14.19.2). Catalysed by acyl-[acyl-carrier protein] desaturase: desA1 (NCTC11429_00604).
  Acetoacetyl-CoA <=> Acetoacetate. ATP + Acetoacetate + CoA <=> AMP + Diphosphate + Acetoacetyl-CoA (R01357, EC 6.2.1.16). Catalysed by acetoacetyl-CoA synthetase: acsA (NCTC11429_05048).
  (S)-3-Hydroxybutanoyl-CoA <=> (R)-3-Hydroxybutanoyl-CoA (R03276, EC 5.1.2.3). Catalysed by 3-hydroxyacyl-CoA dehydrogenase / enoyl-CoA hydratase / 3-hydroxybutyryl-CoA epimerase: fadB.
  Crotonoyl-CoA <=> Butanoyl-CoA. Butanoyl-CoA + NAD+ <=> Crotonoyl-CoA + NADH + H+ (R01171, EC 1.3.1.44). Catalysed by enoyl-[acyl-carrier protein] reductase / trans-2-enoyl-CoA reductase (NAD+): NCTC11429_04079.
  Propanoyl-CoA <=> 2-Methylacetoacetyl-CoA. Propanoyl-CoA + Acetyl-CoA <=> CoA + 2-Methylacetoacetyl-CoA (R00927, EC 2.3.1.16). Catalysed by acetyl-CoA acyltransferase: thlA_1.
  L-Glutamate <=> L-Glutamine. L-Glutamine + H2O <=> L-Glutamate + Ammonia (R00256, EC 3.5.1.2, 6.3.5.5). Catalysed by glutaminase: glsA (NCTC11429_04207); carbamoyl-phosphate synthase large subunit: carB; carbamoyl-phosphate synthase small subunit: carA.
  2-Oxoglutaramate <=> 2-Oxoglutarate. 2-Oxoglutaramate + H2O <=> 2-Oxoglutarate + Ammonia (R00269, EC 3.5.1.3). Catalysed by omega-amidase: ramA_1 (NCTC11429_02248).
  L-Glutamate <=> D-Glutamate (R00260, EC 5.1.1.3). Catalysed by glutamate racemase: murI (NCTC11429_04984).
  2-Oxoglutarate <=> L-Glutamate. 2 L-Glutamate + NADP+ <=> L-Glutamine + 2-Oxoglutarate + NADPH + H+ (R00114, EC 1.4.1.13). Catalysed by glutamate synthase (NADPH) large chain: gltB_1; glutamate synthase (NADPH) small chain: gltD.
  L-Glutamate <=> (S)-1-Pyrroline-5-carboxylate. (S)-1-Pyrroline-5-carboxylate + NAD+ + 2 H2O <=> L-Glutamate + NADH + H+ (R00707, EC 1.2.1.88). Catalysed by 1-pyrroline-5-carboxylate dehydrogenase: rocA1.
  Glyoxylate <=> Glycolate. Glycolate + NADP+ <=> Glyoxylate + NADPH + H+ (R00465, EC 1.1.1.79). Catalysed by glyoxylate/hydroxypyruvate reductase: ghrA.
  (4R)-4-Hydroxy-2-oxoglutarate <=> L-erythro-4-Hydroxyglutamate. L-erythro-4-Hydroxyglutamate + 2-Oxoglutarate <=> (4R)-4-Hydroxy-2-oxoglutarate + L-Glutamate (R05052, EC 2.6.1.1). Catalysed by aspartate aminotransferase: NCTC11429_02588, aspC.
  L-erythro-4-Hydroxyglutamate <=> L-1-Pyrroline-3-hydroxy-5-carboxylate. L-1-Pyrroline-3-hydroxy-5-carboxylate + NAD+ + 2 H2O <=> L-erythro-4-Hydroxyglutamate + NADH + H+ (R04444, EC 1.2.1.88). Catalysed by 1-pyrroline-5-carboxylate dehydrogenase: rocA1.
  L-erythro-4-Hydroxyglutamate <=> L-1-Pyrroline-3-hydroxy-5-carboxylate. L-1-Pyrroline-3-hydroxy-5-carboxylate + NADP+ + 2 H2O <=> L-erythro-4-Hydroxyglutamate + NADPH + H+ (R04445, EC 1.2.1.88). Catalysed by 1-pyrroline-5-carboxylate dehydrogenase: rocA1.
  L-erythro-4-Hydroxyglutamate <=> L-4-Hydroxyglutamate semialdehyde. L-erythro-4-Hydroxyglutamate + NADH + H+ <=> L-4-Hydroxyglutamate semialdehyde + NAD+ + H2O (R05051, EC 1.2.1.88). Catalysed by 1-pyrroline-5-carboxylate dehydrogenase: rocA1.
  Hydroxypyruvate <=> 2-Hydroxy-3-oxopropanoate (R01394, EC 5.3.1.22). Catalysed by hydroxypyruvate isomerase: hyi (NCTC11429_04775).
  Glycine <=> L-Threonine. L-Threonine <=> Glycine + Acetaldehyde (R00751, EC 4.1.2.48). Catalysed by threonine aldolase: ltaE (NCTC11429_04134).
  L-Aspartate <=> D-Aspartate (R00491, EC 5.1.1.13). Catalysed by aspartate racemase: NCTC11429_01510.
  Pyruvate <=> (S)-Lactate. (S)-Lactate + 2 Ferricytochrome c <=> Pyruvate + 2 Ferrocytochrome c + 2 H+ (R00196, EC 1.1.2.3). Catalysed by L-lactate dehydrogenase (cytochrome): mdlB (NCTC11429_04522).
  Acetate <=> Acetyl adenylate. ATP + Acetate <=> Diphosphate + Acetyl adenylate (R00316, EC 6.2.1.1). Catalysed by acetyl-CoA synthetase: acs.
  Acetyl adenylate <=> Acetyl-CoA. Acetyl adenylate + CoA <=> AMP + Acetyl-CoA (R00236, EC 6.2.1.1). Catalysed by acetyl-CoA synthetase: acs.
  Acetaldehyde <=> Acetate. Acetaldehyde + NAD+ + H2O <=> Acetate + NADH + H+ (R00710, EC 1.2.1.3). Catalysed by aldehyde dehydrogenase (NAD+): NCTC11429_02841, NCTC11429_04298.
  alpha-D-Ribose 1,2-cyclic phosphate 5-phosphate <=> D-Ribose 1,5-bisphosphate. alpha-D-Ribose 1,2-cyclic phosphate 5-phosphate + H2O <=> D-Ribose 1,5-bisphosphate (R10205, EC 3.1.4.55). Catalysed by phosphoribosyl 1,2-cyclic phosphate phosphodiesterase: NCTC11429_05025.
  (R)-Lactate <=> Methylglyoxal. (R)-Lactate <=> Methylglyoxal + H2O (R09796, EC 4.2.1.130). Catalysed by D-lactate dehydratase / protein deglycase: hchA (NCTC11429_04249).
  Acetyl phosphate <=> Acetate. Acetyl phosphate + H2O <=> Acetate + Orthophosphate (R00317, EC 3.6.1.7). Catalysed by acylphosphatase: acyP (NCTC11429_01114).
  Pyruvate <=> Acetyl-CoA. Pyruvate + CoA + NAD+ <=> Acetyl-CoA + CO2 + NADH + H+ (R00209, EC 1.2.1.104). Catalysed by pyruvate dehydrogenase E1 component subunit alpha: acoA (NCTC11429_01070); pyruvate dehydrogenase E1 component subunit beta: bfmBAB (NCTC11429_01600); dihydrolipoyl dehydrogenase: lpdG, lpd; pyruvate dehydrogenase E2 component (dihydrolipoyllysine-residue acetyltransferase): pdhC_1 (NCTC11429_01069).
  Pyruvate <=> (R)-Lactate. (R)-Lactate + NAD+ <=> Pyruvate + NADH + H+ (R00704, EC 1.1.1.28). Catalysed by D-lactate dehydrogenase: ldhA (NCTC11429_04131).
  Pyruvate <=> L-Cysteine. L-Cysteine + H2O <=> Hydrogen sulfide + Pyruvate + Ammonia (R00782, EC 4.4.1.13). Catalysed by cysteine-S-conjugate beta-lyase: patB.
  L-Cystine <=> Thiocysteine. L-Cystine + H2O <=> Pyruvate + Ammonia + Thiocysteine (R02408, EC 4.4.1.13). Catalysed by cysteine-S-conjugate beta-lyase: patB.
  L-Cysteate <=> 3-Sulfopyruvate. L-Cysteate + 2-Oxoglutarate <=> 3-Sulfopyruvate + L-Glutamate (R02433, EC 2.6.1.1). Catalysed by aspartate aminotransferase: NCTC11429_02588, aspC.
  D-Alanine <=> D-Alanyl-D-alanine. ATP + 2 D-Alanine <=> ADP + Orthophosphate + D-Alanyl-D-alanine (R01150, EC 6.3.2.4). Catalysed by D-alanine-D-alanine ligase: ddlB (NCTC11429_02701).
  Pyruvate <=> Mercaptopyruvate. Mercaptopyruvate + Thioredoxin <=> Hydrogen sulfide + Pyruvate + Thioredoxin disulfide (R03105, EC 2.8.1.2). Catalysed by thiosulfate/3-mercaptopyruvate sulfurtransferase: sseA (NCTC11429_02695).
  Pyruvate <=> Acetate. Pyruvate + Ubiquinone + H2O <=> Acetate + Ubiquinol + CO2 (R03145, EC 1.2.5.1). Catalysed by pyruvate dehydrogenase (quinone): poxB (NCTC11429_03502).
  3-Sulfinylpyruvate <=> 3-Sulfino-L-alanine. 3-Sulfino-L-alanine + 2-Oxoglutarate <=> 3-Sulfinylpyruvate + L-Glutamate (R02619, EC 2.6.1.1). Catalysed by aspartate aminotransferase: NCTC11429_02588, aspC.
  L-Cysteine + [Enzyme]-cysteine <=> [Enzyme]-S-sulfanylcysteine. [Enzyme]-cysteine + L-Cysteine <=> [Enzyme]-S-sulfanylcysteine + L-Alanine (R07460, EC 2.8.1.7). Catalysed by cysteine desulfurase: nifS (NCTC11429_02717), iscS_1 (NCTC11429_03818), iscS_2 (NCTC11429_03971), iscS_3 (NCTC11429_05107).
  Mercaptopyruvate <=> L-Cysteine. L-Cysteine + 2-Oxoglutarate <=> Mercaptopyruvate + Glutamate (R00896, EC 2.6.1.1). Catalysed by aspartate aminotransferase: NCTC11429_02588, aspC.
  Phosphoenolpyruvate <=> Pyruvate. Nucleoside triphosphate + Pyruvate <=> NDP + Phosphoenolpyruvate (R02320, EC 2.7.1.40). Catalysed by pyruvate kinase: pyk.
  Oxaloacetate <=> L-Aspartate. L-Aspartate + H2O + Oxygen <=> Oxaloacetate + Ammonia + Hydrogen peroxide (R00357, EC 1.4.3.16). Catalysed by L-aspartate oxidase: nadB.
  Glyoxylate <=> Glycolate. Glycolate + NAD+ <=> Glyoxylate + NADH + H+ (R00717, EC 1.1.1.26). Catalysed by glyoxylate reductase: ghrB.
  2-Oxoglutarate <=> Succinyl-CoA. 2-Oxoglutarate + CoA + NAD+ <=> Succinyl-CoA + CO2 + NADH + H+ (R08549, EC 1.2.1.105). Catalysed by 2-oxoglutarate dehydrogenase E1 component: sucA; dihydrolipoyl dehydrogenase: lpdG, lpd; 2-oxoglutarate dehydrogenase E2 component (dihydrolipoamide succinyltransferase): sucB, pdhC_2.
  D-Glutamate <=> D-Glutamine. D-Glutamine + H2O <=> D-Glutamate + Ammonia (R01579, EC 3.5.1.2). Catalysed by glutaminase: glsA.
  2-Methylprop-2-enoyl-CoA <=> (S)-3-Hydroxyisobutyryl-CoA. 2-Methylprop-2-enoyl-CoA + H2O <=> (S)-3-Hydroxyisobutyryl-CoA (R04224, EC 4.2.1.17). Catalysed by 3-hydroxyacyl-CoA dehydrogenase / enoyl-CoA hydratase / 3-hydroxybutyryl-CoA epimerase: fadB.
  (S)-3-Hydroxyisobutyrate <=> (S)-Methylmalonate semialdehyde. (S)-3-Hydroxyisobutyrate + NAD+ <=> (S)-Methylmalonate semialdehyde + NADH + H+ (R05066, EC 1.1.1.31). Catalysed by 3-hydroxyisobutyrate dehydrogenase: garR_2 (NCTC11429_05122).
  (S)-Methylmalonate semialdehyde <=> Methylmalonate. (S)-Methylmalonate semialdehyde + NAD+ + H2O <=> Methylmalonate + NADH + H+ (R03869, EC 1.2.1.3). Catalysed by aldehyde dehydrogenase (NAD+): NCTC11429_02841, NCTC11429_04298.
  D-Phenylalanine <=> Phenylpyruvate. D-Phenylalanine + H2O + Quinone <=> Phenylpyruvate + Ammonia + Hydroquinone (R01374, EC 1.4.5.1). Catalysed by D-amino-acid dehydrogenase: soxA (NCTC11429_00324).
  Phenylpyruvate <=> 2-Hydroxyphenylacetate. Phenylpyruvate + Oxygen <=> 2-Hydroxyphenylacetate + CO2 (R01372, EC 1.13.11.27). Catalysed by 4-hydroxyphenylpyruvate dioxygenase: hpd.
  L-Phenylalanine <=> 2-Phenylacetamide. L-Phenylalanine + Oxygen <=> 2-Phenylacetamide + CO2 (R00698, EC 1.11.1.21). Catalysed by catalase-peroxidase: katG (NCTC11429_05154).
  L-Phenylalanine <=> L-Tyrosine. Tetrahydrobiopterin + L-Phenylalanine + Oxygen <=> Dihydrobiopterin + L-Tyrosine + H2O (R01795, EC 1.14.16.1). Catalysed by phenylalanine-4-hydroxylase: phhA (NCTC11429_03221).
  Mandelonitrile <=> Prunasin. Prunasin + H2O <=> Mandelonitrile + D-Glucose (R02558, EC 3.2.1.21). Catalysed by beta-glucosidase: bglX_1 (NCTC11429_00851), bglX_2 (NCTC11429_03291); beta-glucosidase: bglA_2 (NCTC11429_04139).
  Prunasin <=> Amygdalin. Prunasin + D-Glucose <=> Amygdalin + H2O (R02985, EC 3.2.1.21). Catalysed by beta-glucosidase: bglX_1, bglX_2; beta-glucosidase: bglA_2.
  Isoquercitrin <=> Rutin. Rutin + H2O <=> Isoquercitrin + beta-L-Rhamnose (R13063, EC 3.2.1.40). Catalysed by alpha-L-rhamnosidase: NCTC11429_02102, NCTC11429_02108, NCTC11429_02124, NCTC11429_02779, NCTC11429_04804.
  Quercetin <=> Isoquercitrin. Isoquercitrin + H2O <=> Quercetin + beta-D-Glucose (R13065, EC 3.2.1.21). Catalysed by beta-glucosidase: bglX_1, bglX_2; beta-glucosidase: bglA_2.
  4-Coumaryl alcohol <=> p-Hydroxyphenyl lignin (R04007, EC 1.11.1.21). Catalysed by catalase-peroxidase: katG.
  Coniferyl alcohol <=> Guaiacyl lignin (R02596, EC 1.11.1.21). Catalysed by catalase-peroxidase: katG.
  Sinapyl alcohol <=> Syringyl lignin (R03919, EC 1.11.1.21). Catalysed by catalase-peroxidase: katG.
  Itaconate <=> Itaconyl-CoA. ATP + Itaconate + CoA <=> ADP + Orthophosphate + Itaconyl-CoA (R02404, EC 6.2.1.5). Catalysed by succinyl-CoA synthetase alpha subunit: sucD; succinyl-CoA synthetase beta subunit: sucC.
  Glycerone phosphate <=> Methylglyoxal. Glycerone phosphate <=> Methylglyoxal + Orthophosphate (R01016, EC 4.2.3.3). Catalysed by methylglyoxal synthase: mgsA (NCTC11429_04090).
  D-Ribulose 5-phosphate <=> D-Ribulose. ATP + D-Ribulose <=> ADP + D-Ribulose 5-phosphate (R01526, EC 2.7.1.16, 2.7.1.47). Catalysed by L-ribulokinase: araB_1 (NCTC11429_00381), araB_2 (NCTC11429_02077); D-ribulokinase: lyx (NCTC11429_03732).
  GTP <=> Guanosine 3'-diphosphate 5'-triphosphate. ATP + GTP <=> AMP + Guanosine 3'-diphosphate 5'-triphosphate (R00429, EC 2.7.6.5). Catalysed by GTP diphosphokinase / guanosine-3',5'-bis(diphosphate) 3'-diphosphatase: relA (NCTC11429_04446).
  Guanosine 3'-diphosphate 5'-triphosphate <=> Guanosine 3',5'-bis(diphosphate). Guanosine 3'-diphosphate 5'-triphosphate + H2O <=> Guanosine 3',5'-bis(diphosphate) + Orthophosphate (R03409, EC 3.6.1.11, 3.6.1.40). Catalysed by exopolyphosphatase / guanosine-5'-triphosphate,3'-diphosphate pyrophosphatase: ppx (NCTC11429_03173).
  Guanosine 3',5'-bis(diphosphate) <=> GDP. Guanosine 3',5'-bis(diphosphate) + H2O <=> GDP + Diphosphate (R00336, EC 3.1.7.2). Catalysed by GTP diphosphokinase / guanosine-3',5'-bis(diphosphate) 3'-diphosphatase: relA.
  GDP <=> GTP. GTP + Pyruvate <=> GDP + Phosphoenolpyruvate (R00430, EC 2.7.1.40). Catalysed by pyruvate kinase: pyk.
  Guanine <=> GMP. GMP + Diphosphate <=> Guanine + 5-Phospho-alpha-D-ribose 1-diphosphate (R01229, EC 2.4.2.22, 2.4.2.8). Catalysed by hypoxanthine phosphoribosyltransferase: hpt (NCTC11429_01952); xanthine phosphoribosyltransferase: xpt (NCTC11429_04705).
  Xanthine <=> Xanthosine 5'-phosphate. Xanthosine 5'-phosphate + Diphosphate <=> Xanthine + 5-Phospho-alpha-D-ribose 1-diphosphate (R02142, EC 2.4.2.22, 2.4.2.8). Catalysed by hypoxanthine phosphoribosyltransferase: hpt; xanthine phosphoribosyltransferase: xpt.
  Xanthosine 5'-phosphate <=> Xanthosine. Xanthosine 5'-phosphate + H2O <=> Xanthosine + Orthophosphate (R02719, EC 3.1.3.5). Catalysed by 5'-nucleotidase: yfkN_1; 5'/3'-nucleotidase: surE_1, surE_2.
  Xanthosine <=> Xanthine. Xanthosine + Orthophosphate <=> Xanthine + alpha-D-Ribose 1-phosphate (R02297, EC 2.4.2.1). Catalysed by purine-nucleoside phosphorylase: punA.
  dGTP <=> dGMP. dGTP + H2O <=> dGMP + Diphosphate (R01855, EC 3.6.1.-). Catalysed by XTP/dITP diphosphohydrolase: NCTC11429_00792.
  dGTP <=> Deoxyguanosine. dGTP + H2O <=> Deoxyguanosine + Triphosphate (R01856, EC 3.1.5.1). Catalysed by dGTPase: dgt (NCTC11429_00952).
  Deoxyguanosine <=> dGMP. dGMP + H2O <=> Deoxyguanosine + Orthophosphate (R01968, EC 3.1.3.5). Catalysed by 5'-nucleotidase: yfkN_1; 5'/3'-nucleotidase: surE_1, surE_2.
  Deoxyguanosine <=> Guanine. Deoxyguanosine + Orthophosphate <=> Guanine + 2-Deoxy-D-ribose 1-phosphate (R01969, EC 2.4.2.1). Catalysed by purine-nucleoside phosphorylase: punA.
  Dihydrofolate <=> Folate. Dihydrofolate + NAD+ <=> Folate + NADH + H+ (R02235, EC 1.5.1.3). Catalysed by dihydrofolate reductase: dfrA.
  Folate <=> Tetrahydrofolate. Tetrahydrofolate + 2 NAD+ <=> Folate + 2 NADH + 2 H+ (R00937, EC 1.5.1.3). Catalysed by dihydrofolate reductase: dfrA.
  Tetrahydrofolate <=> 10-Formyltetrahydrofolate. 10-Formyltetrahydrofolate + H2O <=> Formate + Tetrahydrofolate (R00944, EC 3.5.1.10). Catalysed by formyltetrahydrofolate deformylase: purU (NCTC11429_02357).
